One subsystem of bin52.mdl (vicru93/Community-scale-metabolic-modelling-in-AD), a genome-scale metabolic model of an organism or community that the file does not name: 5 reactions.
The model file names no subsystems; reactions are grouped by the subsystem or pathway that their identifiers have in BiGG, VMH, KEGG or MetaCyc, so a group may be only a fragment of its pathway.

reaction | equation | compartment | EC | gene rule | PMID
murein L,D-carboxypeptidase (murein4p4p) (periplasm) | D-Alanine + two linked disacharide tetrapeptide and tripeptide murein units (uncrosslinked, middle of chain) -> two linked disacharide tetrapeptide murein units (uncrosslinked, middle of chain) + H2O | cytosol | 3.4.17.13 | - | -
murein D,D-carboxypeptidase (murein5p4p) (periplasm) | D-Alanine + two linked disacharide tetrapeptide murein units (uncrosslinked, middle of chain) -> H2O + two linked disacharide pentapeptide and tetrapeptide murein units (uncrosslinked, middle of chain) | cytosol | 3.4.16.4 | - | -
murein D,D-carboxypeptidase (murein5p5p) (periplasm) | two linked disacharide pentapeptide and tetrapeptide murein units (uncrosslinked, middle of chain) + D-Alanine -> two linked disacharide pentapeptide murein units (uncrosslinked, middle of chain) + H2O | cytosol | 3.4.16.4 | - | -
murein L,D-carboxypeptidase (murein5p5p) (periplasm) | H2O + two linked disacharide pentapeptide murein units (uncrosslinked, middle of chain) -> Ala-Ala + two linked disacharide pentapeptide and tripeptide murein units (uncrosslinked, middle of chain) | cytosol | 3.4.17.13 | - | -
murein D,D-carboxypeptidase (murein5p3p) (periplasm) | H2O + two linked disacharide pentapeptide and tripeptide murein units (uncrosslinked, middle of chain) -> D-Alanine + two linked disacharide tetrapeptide and tripeptide murein units (uncrosslinked, middle of chain) | cytosol | 3.4.16.4 | - | -

Subsystem: Murein Biosynthesis